. (ModelSEED/MicrobiomeNotebooks): Starch and sucrose metabolism
Organism: Bacteroides stercoris ATCC 43183
11 reactions and 15 genes.
The model file names no subsystems; reactions are grouped by the subsystem or pathway that their identifiers have in BiGG, VMH, KEGG or MetaCyc, so a group may be only a fragment of its pathway.

- Phosphate + TRHL <-> D-Glucose + beta-D-Glucose 1-phosphate in the cytosol. alpha,alpha-Trehalose:orthophosphate beta-D-glucosyltransferase (EC 2.4.1.64), encoded by PGJOII_07555.
- Maltose + Maltotetraose <-> D-Glucose + Maltopentaose in the cytosol. Amylomaltase (maltotetraose) (EC 2.4.1.25, 2.4.1.8, 3.2.1.20), encoded by PGJOII_00020.
- Phosphate + Maltose <-> D-Glucose + beta-D-Glucose 1-phosphate in the cytosol. Maltose:phosphate 1-beta-D-glucosyltransferase (EC 2.4.1.8), encoded by PGJOII_07555.
- Maltose + Maltopentaose <-> D-Glucose + Maltohexaose in the cytosol. Amylomaltase (maltopentaose) (EC 2.4.1.25, 2.4.1.8, 3.2.1.20), encoded by PGJOII_00020.
- Maltose + Amylotriose <-> D-Glucose + Maltotetraose in the cytosol. Amylomaltase (maltotriose) (EC 2.4.1.25, 2.4.1.8, 3.2.1.20), encoded by PGJOII_00020.
- H2O + Amylotriose <-> D-Glucose + Maltose in the cytosol. Maltodextrin glucosidase (maltotriose) (EC 2.4.1.8, 3.2.1.20), encoded by PGJOII_04830 or PGJOII_08780.
- H2O + TRHL <-> 2 D-Glucose in the cytosol. alpha,alpha-Trehalose glucohydrolase (EC 3.2.1.28), encoded by PGJOII_06525.
- H2O + Maltose -> 2 D-Glucose in the cytosol. maltose glucohydrolase (EC 3.2.1.20), encoded by PGJOII_07060 or PGJOII_08775 or PGJOII_14745 or PGJOII_04830 or PGJOII_08780.
- beta-D-Glucose 1-phosphate <-> beta-D-Glucose 6-phosphate in the cytosol. beta-D-Glucose 1-phosphate 1,6-phosphomutase (EC 5.4.2.6), encoded by PGJOII_17405.
- H+ + UDPglucuronate -> CO2 + UDP-xylose in the cytosol. UDP-D-glucuronate carboxy-lyase (UDP-D-xylose-forming) (EC 4.1.1.35), encoded by PGJOII_12705.
- H2O + CELB -> 2 D-Glucose in the cytosol. cellobiose glucohydrolase (EC 3.2.1.21, 3.2.1.74), encoded by PGJOII_01680 or PGJOII_04515 or PGJOII_04520 or PGJOII_06690 or PGJOII_07350 or PGJOII_04515.

Genes: PGJOII_07060, PGJOII_08775, PGJOII_14745, PGJOII_04830, PGJOII_08780, PGJOII_00020, PGJOII_07555, PGJOII_17405, PGJOII_12705, PGJOII_01680, PGJOII_04515, PGJOII_04520, PGJOII_06690, PGJOII_07350, PGJOII_06525